A KEGG organism pathway
Organism: Bifidobacterium longum subsp. longum BBMN68 (Prokaryotes > Bacteria > Actinomycetota > Bifidobacterium) (part 4 of 4)
Derived from the reference map by orthology, which does not show that the pathway is active here.

## Further reactions
  meso-2,6-Diaminoheptanedioate <=> UDP-N-acetylmuramoyl-L-alanyl-gamma-D-glutamyl-meso-2,6-diaminopimelate. ATP + UDP-N-acetylmuramoyl-L-alanyl-D-glutamate + meso-2,6-Diaminoheptanedioate <=> ADP + Orthophosphate + UDP-N-acetylmuramoyl-L-alanyl-gamma-D-glutamyl-meso-2,6-diaminopimelate (R02788, EC 6.3.2.13). Catalysed by UDP-N-acetylmuramoyl-L-alanyl-D-glutamate--2,6-diaminopimelate ligase: murE1 (BBMN68_246).
  UDP-N-acetylmuramoyl-L-alanyl-gamma-D-glutamyl-meso-2,6-diaminopimelate <=> UDP-N-acetylmuramoyl-L-alanyl-D-glutamyl-6-carboxy-L-lysyl-D-alanyl-D-alanine. ATP + UDP-N-acetylmuramoyl-L-alanyl-gamma-D-glutamyl-meso-2,6-diaminopimelate + D-Alanyl-D-alanine <=> ADP + Orthophosphate + UDP-N-acetylmuramoyl-L-alanyl-D-glutamyl-6-carboxy-L-lysyl-D-alanyl-D-alanine (R04617, EC 6.3.2.10). Catalysed by UDP-N-acetylmuramoyl-tripeptide--D-alanyl-D-alanine ligase: murF (BBMN68_205).
  UDP-N-acetylmuramoyl-L-alanyl-D-glutamyl-6-carboxy-L-lysyl-D-alanyl-D-alanine <=> Undecaprenyl-diphospho-N-acetylmuramoyl-L-alanyl-D-glutamyl-meso-2,6-diaminopimeloyl-D-alanyl-D-alanine. UDP-N-acetylmuramoyl-L-alanyl-D-glutamyl-6-carboxy-L-lysyl-D-alanyl-D-alanine + di-trans,poly-cis-Undecaprenyl phosphate <=> UMP + Undecaprenyl-diphospho-N-acetylmuramoyl-L-alanyl-D-glutamyl-meso-2,6-diaminopimeloyl-D-alanyl-D-alanine (R05630, EC 2.7.8.13). Catalysed by phospho-N-acetylmuramoyl-pentapeptide-transferase: rfe1 (BBMN68_206).
  Undecaprenyl-diphospho-N-acetylmuramoyl-L-alanyl-D-glutamyl-meso-2,6-diaminopimeloyl-D-alanyl-D-alanine <=> Undecaprenyl-diphospho-N-acetylmuramoyl-(N-acetylglucosamine)-L-alanyl-D-glutamyl-meso-2,6-diaminopimeloyl-D-alanyl-D-alanine. Undecaprenyl-diphospho-N-acetylmuramoyl-L-alanyl-D-glutamyl-meso-2,6-diaminopimeloyl-D-alanyl-D-alanine + UDP-N-acetyl-alpha-D-glucosamine <=> Undecaprenyl-diphospho-N-acetylmuramoyl-(N-acetylglucosamine)-L-alanyl-D-glutamyl-meso-2,6-diaminopimeloyl-D-alanyl-D-alanine + UDP (R05032, EC 2.4.1.227). Catalysed by UDP-N-acetylglucosamine--N-acetylmuramyl-(pentapeptide) pyrophosphoryl-undecaprenol N-acetylglucosamine transferase: murG (BBMN68_209).
  Sucrose <=> D-Glucose + D-Fructose. Sucrose + H2O <=> D-Fructose + D-Glucose (R00801, EC 3.2.1.10, 3.2.1.20, 3.2.1.26). Catalysed by oligo-1,6-glucosidase: BBMN68_1430, BBMN68_1600; alpha-glucosidase: BBMN68_1261, BBMN68_1428; beta-fructofuranosidase: sacA (BBMN68_151).
  Sucrose <=> D-Glucose 1-phosphate. Sucrose + Orthophosphate <=> D-Fructose + D-Glucose 1-phosphate (R00803, EC 2.4.1.7). Catalysed by sucrose phosphorylase: treY (BBMN68_1267).
  Sucrose <=> D-Fructose. Sucrose + Amylose <=> D-Fructose + Amylose (R01823, EC 2.4.1.4). Catalysed by amylosucrase: BBMN68_1561.
  Cellobiose <=> D-Glucose. Cellobiose + H2O <=> 2 D-Glucose (R00306, EC 3.2.1.21). Catalysed by beta-glucosidase: bglX2, BBMN68_1795.
  Cellodextrin <=> Cellobiose. Cellodextrin + (n-2) H2O <=> (n-2) D-Glucose + Cellobiose (R02887, EC 3.2.1.21). Catalysed by beta-glucosidase: bglX2, BBMN68_1795.
  1,3-beta-D-Glucan <=> D-Glucose. 1,3-beta-D-Glucan + H2O <=> D-Glucose + 1,3-beta-D-Glucan (R00308, EC 3.2.1.58). Catalysed by glucan 1,3-beta-glucosidase: bglC (BBMN68_1793).
  beta-D-Glucoside <=> D-Glucose. beta-D-Glucoside + H2O <=> D-Glucose + ROH (R03527, EC 3.2.1.21). Catalysed by beta-glucosidase: bglX2, BBMN68_1795.
  D-Glucuronolactone <=> D-Glucarate. D-Glucuronolactone + NAD+ + 2 H2O <=> D-Glucarate + NADH + H+ (R02957, EC 1.2.1.3). Catalysed by aldehyde dehydrogenase (NAD+): putA1.
  L-Arabinose <=> L-Ribulose (R01761, EC 5.3.1.4). Catalysed by L-arabinose isomerase: araA (BBMN68_1034).
  O-Succinyl-L-homoserine <=> 2-Oxobutanoate. O-Succinyl-L-homoserine + H2O <=> 2-Oxobutanoate + Succinate + Ammonia (R00999, EC 2.5.1.48). Catalysed by cystathionine gamma-synthase: metC3.
  O-Succinyl-L-homoserine <=> L-Homocysteine. O-Succinyl-L-homoserine + Hydrogen sulfide <=> L-Homocysteine + Succinate (R01288, EC 2.5.1.48). Catalysed by cystathionine gamma-synthase: metC3.
  Indole-3-acetaldehyde <=> Indole-3-acetate. Indole-3-acetaldehyde + NAD+ + H2O <=> Indole-3-acetate + NADH + H+ (R02678, EC 1.2.1.3). Catalysed by aldehyde dehydrogenase (NAD+): putA1.
  Nicotinate D-ribonucleotide <=> Nicotinate. Nicotinate D-ribonucleotide + Diphosphate + ADP + Orthophosphate <=> Nicotinate + 5-Phospho-alpha-D-ribose 1-diphosphate + ATP + H2O + H+ (R01724, EC 6.3.4.21). Catalysed by nicotinate phosphoribosyltransferase: pncB (BBMN68_1048).
  Nicotinate <=> Nicotinamide. Nicotinamide + H2O <=> Nicotinate + Ammonia (R01268, EC 3.5.1.19). Catalysed by nicotinamidase/pyrazinamidase: pncA (BBMN68_638).
  Nicotinate D-ribonucleotide <=> Deamino-NAD+. Deamino-NAD+ + H2O <=> AMP + Nicotinate D-ribonucleotide (R03004, EC 3.6.1.22). Catalysed by NAD+ diphosphatase: npy1 (BBMN68_988).
  NAD+ <=> NADP+. ATP + NAD+ <=> ADP + NADP+ (R00104, EC 2.7.1.23). Catalysed by NAD+ kinase: BBMN68_794.
  NAD+ <=> Nicotinamide. NAD+ + Histone N6-acetyl-L-lysine + H2O <=> Nicotinamide + Histone-L-lysine + O-Acetyl-ADP-ribose + H+ (R10633, EC 2.3.1.286). Catalysed by NAD-dependent protein deacetylase/lipoamidase: BBMN68_1432.
  NAD+ <=> Nicotinamide. NAD+ + Protein N6-acetyl-L-lysine + H2O <=> Nicotinamide + Protein lysine + O-Acetyl-ADP-ribose + H+ (R10634, EC 2.3.1.286). Catalysed by NAD-dependent protein deacetylase/lipoamidase: BBMN68_1432.
  NAD+ <=> NADP+. NADPH + NAD+ + H+ <=> NADP+ + NADH + H+ (R13176, EC 7.1.1.1). Catalysed by proton-translocating NAD(P)+ transhydrogenase subunit alpha: pntA1 (BBMN68_596), pntA2 (BBMN68_597); proton-translocating NAD(P)+ transhydrogenase subunit beta: pntB (BBMN68_595).
  dGDP <=> dGTP. dGTP + Pyruvate <=> dGDP + Phosphoenolpyruvate (R01858, EC 2.7.1.40). Catalysed by pyruvate kinase: pykF.
  dGDP <=> dGMP. ATP + dGMP <=> ADP + dGDP (R02090, EC 2.7.4.8). Catalysed by guanylate kinase: gmk.
  L-Alanine <=> D-Alanine (R00401, EC 5.1.1.1). Catalysed by alanine racemase: alr (BBMN68_910).
  Indole <=> L-Tryptophan. L-Serine + Indole <=> L-Tryptophan + H2O (R00674, EC 4.2.1.20). Catalysed by tryptophan synthase alpha chain: trpA; tryptophan synthase beta chain: trpBC.
  Pyridoxamine phosphate <=> Pyridoxamine. ATP + Pyridoxamine <=> ADP + Pyridoxamine phosphate (R02493, EC 2.7.1.35). Catalysed by pyridoxine kinase: pdxK.
  D-Gluconic acid <=> 6-Phospho-D-gluconate. ATP + D-Gluconic acid <=> ADP + 6-Phospho-D-gluconate (R01737, EC 2.7.1.12). Catalysed by gluconokinase: gntK2 (BBMN68_1351).
  dTTP <=> dTMP. dTTP + H2O <=> dTMP + Diphosphate (R11323, EC 3.6.1.-). Catalysed by nucleoside triphosphate pyrophosphatase: maf.
  Biotin <=> Biotinyl-5'-AMP. ATP + Biotin <=> Diphosphate + Biotinyl-5'-AMP (R01074, EC 6.3.4.15). Catalysed by BirA family transcriptional regulator, biotin operon repressor / biotin---[acetyl-CoA-carboxylase] ligase: birA (BBMN68_1554).
  Biotinyl-5'-AMP <=> Holo-[carboxylase]. Biotinyl-5'-AMP + Apo-[carboxylase] <=> AMP + Holo-[carboxylase] (R05145, EC 6.3.4.15). Catalysed by BirA family transcriptional regulator, biotin operon repressor / biotin---[acetyl-CoA-carboxylase] ligase: birA.
  HCO3- <=> CO2. HCO3- + H+ <=> CO2 + H2O (R10092, EC 4.2.1.1). Catalysed by carbonic anhydrase: cynT (BBMN68_1347).
  ADP-glucose <=> alpha-Maltose 1-phosphate. ADP-glucose + D-Glucose 1-phosphate <=> ADP + alpha-Maltose 1-phosphate (R11530, EC 2.4.1.342). Catalysed by alpha-maltose-1-phosphate synthase: rfaG1 (BBMN68_570).
  alpha-Maltose 1-phosphate <=> Amylose. alpha-Maltose 1-phosphate + Amylose(n) <=> Orthophosphate + Amylose(n+2) (R09994, EC 2.4.99.16). Catalysed by starch synthase (maltosyl-transferring): dexA (BBMN68_1127).
  Starch <=> Dextrin. Starch <=> Dextrin + Maltose (R02112, EC 3.2.1.133). Catalysed by cyclomaltodextrinase / maltogenic alpha-amylase / neopullulanase: amyA (BBMN68_650).
  Cyclomaltodextrin <=> Maltodextrin. Cyclomaltodextrin + H2O <=> Maltodextrin (R03122, EC 3.2.1.54). Catalysed by cyclomaltodextrinase / maltogenic alpha-amylase / neopullulanase: amyA.
  Maltodextrin <=> Maltose. Maltodextrin + H2O <=> Maltose (R11262, EC 3.2.1.133). Catalysed by cyclomaltodextrinase / maltogenic alpha-amylase / neopullulanase: amyA.
  Maltose <=> D-Glucose. Maltose + H2O <=> 2 D-Glucose (R00028, EC 3.2.1.20). Catalysed by alpha-glucosidase: BBMN68_1261, BBMN68_1428.
  Maltose <=> D-Glucose. Amylose + n D-Glucose <=> n Maltose (R05196, EC 2.4.1.25). Catalysed by 4-alpha-glucanotransferase: malQ1, malQ2.
  Tetrahydrobiopterin <=> 7,8-Dihydrobiopterin. Tetrahydrobiopterin + NADP+ <=> 7,8-Dihydrobiopterin + NADPH + H+ (R11765, EC 1.5.1.3). Catalysed by dihydrofolate reductase: folA.
  Naringenin <=> Naringenin 7-O-beta-D-glucoside. Naringenin 7-O-beta-D-glucoside + H2O <=> Naringenin + beta-D-Glucose (R13081, EC 3.2.1.21). Catalysed by beta-glucosidase: bglX2, BBMN68_1795.
  (S)-4-Hydroxymandelonitrile <=> Dhurrin. Dhurrin + H2O <=> (S)-4-Hydroxymandelonitrile + beta-D-Glucose (R10035, EC 3.2.1.21). Catalysed by beta-glucosidase: bglX2, BBMN68_1795.
  Reduced FMN <=> FMN. Reduced FMN + NADP+ <=> FMN + NADPH + H+ (R05706, EC 1.5.1.38). Catalysed by FMN reductase (NADPH): nfnB2 (BBMN68_1435).
  5-Oxoproline <=> L-Glutamate. ATP + 5-Oxoproline + 2 H2O <=> ADP + Orthophosphate + L-Glutamate (R00251, EC 3.5.2.9). Catalysed by 5-oxoprolinase (ATP-hydrolysing) subunit A: BBMN68_893.
  Propanoate <=> Propanoyl phosphate. ATP + Propanoate <=> ADP + Propanoyl phosphate (R01353, EC 2.7.2.1). Catalysed by acetate kinase: ackA.
  myo-Inositol 4-phosphate <=> myo-Inositol. myo-Inositol 4-phosphate + H2O <=> myo-Inositol + Orthophosphate (R01186, EC 3.1.3.25). Catalysed by myo-inositol-1(or 4)-monophosphatase: suhB.
  4-Aminobutyraldehyde <=> 4-Aminobutanoate. 4-Aminobutyraldehyde + NADP+ + H2O <=> 4-Aminobutanoate + NADPH + H+ (R01986, EC 1.2.1.3). Catalysed by aldehyde dehydrogenase (NAD+): putA1.
  4-Aminobutyraldehyde <=> 4-Aminobutanoate. 4-Aminobutyraldehyde + NAD+ + H2O <=> 4-Aminobutanoate + NADH + H+ (R02549, EC 1.2.1.3). Catalysed by aldehyde dehydrogenase (NAD+): putA1.
  3,4-Dihydroxymandelaldehyde <=> 3,4-Dihydroxyphenylethyleneglycol. 3,4-Dihydroxyphenylethyleneglycol + NAD+ <=> 3,4-Dihydroxymandelaldehyde + NADH + H+ (R04880, EC 1.1.1.1). Catalysed by acetaldehyde dehydrogenase / alcohol dehydrogenase: putA2.
  Creatinine <=> Creatine. Creatinine + H2O <=> Creatine (R01884, EC 3.5.2.10). Catalysed by creatinine amidohydrolase: BBMN68_55.
  Creatinine <=> N-Methylhydantoin. Creatinine + H2O <=> N-Methylhydantoin + Ammonia (R02922, EC 3.5.4.21). Catalysed by cytosine/creatinine deaminase: BBMN68_53.
  D-Galactose <=> D-Tagatose (R13545, EC 5.3.1.4). Catalysed by L-arabinose isomerase: araA.
  UDP-L-arabinose <=> UDP-L-arabinofuranose (R09009, EC 5.4.99.9). Catalysed by UDP-galactopyranose mutase: glf.
  Arabinan <=> L-Arabinose. Arabinan + H2O <=> Arabinan + L-Arabinose (R01762, EC 3.2.1.55). Catalysed by alpha-L-arabinofuranosidase: abfA5 (BBMN68_1646), abfA2 (BBMN68_928); arabinoxylan arabinofuranohydrolase: BBMN68_1572.
  Lactose <=> alpha-D-Glucose + D-Galactose. Lactose + H2O <=> alpha-D-Glucose + D-Galactose (R01678, EC 3.2.1.23). Catalysed by beta-galactosidase: lacZ1 (BBMN68_1812).
  Raffinose <=> Sucrose. Raffinose + H2O <=> D-Galactose + Sucrose (R01103, EC 3.2.1.22). Catalysed by alpha-galactosidase: galA1 (BBMN68_1420).
  Raffinose <=> Melibiose. Raffinose + H2O <=> Melibiose + D-Fructose (R02410, EC 3.2.1.26). Catalysed by beta-fructofuranosidase: sacA.
  Melibiose <=> D-Glucose. Melibiose + H2O <=> D-Galactose + D-Glucose (R01101, EC 3.2.1.22). Catalysed by alpha-galactosidase: galA1.
  Stachyose <=> D-Gal alpha 1->6D-Gal alpha 1->6D-Glucose. Stachyose + H2O <=> D-Gal alpha 1->6D-Gal alpha 1->6D-Glucose + D-Fructose (R03635, EC 3.2.1.26). Catalysed by beta-fructofuranosidase: sacA.
  D-Gal alpha 1->6D-Gal alpha 1->6D-Glucose <=> D-Galactose. D-Gal alpha 1->6D-Gal alpha 1->6D-Glucose + H2O <=> D-Galactose + Melibiose (R05549, EC 3.2.1.22). Catalysed by alpha-galactosidase: galA1.
  Raffinose <=> Stachyose. Stachyose + H2O <=> Raffinose + D-Galactose (R03634, EC 3.2.1.22). Catalysed by alpha-galactosidase: galA1.
  sn-Glycerol 3-phosphate <=> Glycerol. sn-Glycerol 3-phosphate + H2O <=> Glycerol + Orthophosphate (R00841, EC 3.1.3.21). Catalysed by glycerol-1-phosphatase: nagD (BBMN68_800).
  sn-Glycerol 3-phosphate <=> Glycerone phosphate. sn-Glycerol 3-phosphate + NAD+ <=> Glycerone phosphate + NADH + H+ (R00842, EC 1.1.1.94). Catalysed by glycerol-3-phosphate dehydrogenase (NAD(P)+): gpsA (BBMN68_1108).
  sn-Glycerol 3-phosphate <=> Glycerone phosphate. sn-Glycerol 3-phosphate + NADP+ <=> Glycerone phosphate + NADPH + H+ (R00844, EC 1.1.1.94). Catalysed by glycerol-3-phosphate dehydrogenase (NAD(P)+): gpsA.
  1,2-Diacyl-sn-glycerol <=> 1,2-Diacyl-3-alpha-D-glucosyl-sn-glycerol. UDP-glucose + 1,2-Diacyl-sn-glycerol <=> UDP + 1,2-Diacyl-3-alpha-D-glucosyl-sn-glycerol (R10850, EC 2.4.1.337). Catalysed by 1,2-diacylglycerol 3-alpha-glucosyltransferase: rfaG2 (BBMN68_851).
  N-Acetyl-D-glucosamine 6-phosphate <=> D-Glucosamine 6-phosphate. N-Acetyl-D-glucosamine 6-phosphate + H2O <=> D-Glucosamine 6-phosphate + Acetate (R02059, EC 3.5.1.25). Catalysed by N-acetylglucosamine-6-phosphate deacetylase: nagA (BBMN68_235).
  Ethylene glycol <=> Glycolaldehyde. Ethylene glycol + NAD+ <=> Glycolaldehyde + NADH + H+ (R01781, EC 1.1.1.77). Catalysed by lactaldehyde reductase: dhaT (BBMN68_1706).
  Taurocholate <=> Cholic acid. Taurocholate + H2O <=> Cholic acid + Taurine (R02797, EC 3.5.1.24). Catalysed by choloylglycine hydrolase: cbaH (BBMN68_536).
  Glycocholate <=> Cholic acid. Glycocholate + H2O <=> Cholic acid + Glycine (R05835, EC 3.5.1.24). Catalysed by choloylglycine hydrolase: cbaH.
  Lactosylceramide <=> Globotriaosylceramide. H2O + Globotriaosylceramide <=> D-Galactose + Lactosylceramide (R05961, EC 3.2.1.22). Catalysed by alpha-galactosidase: galA1.
  CDP-diacylglycerol <=> Phosphatidylglycerophosphate. CDP-diacylglycerol + sn-Glycerol 3-phosphate <=> CMP + Phosphatidylglycerophosphate (R01801, EC 2.7.8.5). Catalysed by CDP-diacylglycerol---glycerol-3-phosphate 3-phosphatidyltransferase: pgsA1 (BBMN68_301).
  CDP-diacylglycerol + Phosphatidylglycerol <=> Cardiolipin. Phosphatidylglycerol + CDP-diacylglycerol <=> Cardiolipin + CMP (R02030, EC 2.7.8.41). Catalysed by cardiolipin synthase (CMP-forming): pgsA2 (BBMN68_463).
  D-Glucose 6-phosphate <=> D-Glucose. ATP + D-Glucose <=> ADP + D-Glucose 6-phosphate (R00299, EC 2.7.1.2). Catalysed by glucokinase: BBMN68_1723, BBMN68_232.
  D-Glucose 6-phosphate <=> D-Fructose 6-phosphate (R00771, EC 5.3.1.9). Catalysed by glucose-6-phosphate isomerase: pgi.
  Lactosylceramide <=> Glucosylceramide. Lactosylceramide + H2O <=> Glucosylceramide + D-Galactose (R03355, EC 3.2.1.23). Catalysed by beta-galactosidase: lacZ1.
  Cys-Gly <=> Glycine + L-Cysteine. Cys-Gly + H2O <=> L-Cysteine + Glycine (R00899, EC 3.4.11.2). Catalysed by aminopeptidase N: pepN (BBMN68_954).
  R-S-Cysteinylglycine <=> S-Substituted L-cysteine. R-S-Cysteinylglycine + H2O <=> S-Substituted L-cysteine + Glycine (R04951, EC 3.4.11.2). Catalysed by aminopeptidase N: pepN.
  L-Asparagine <=> L-Aspartate. L-Asparagine + H2O <=> L-Aspartate + Ammonia (R00485, EC 3.5.1.1). Catalysed by L-asparaginase / beta-aspartyl-peptidase: BBMN68_904.
  ITP <=> IMP. ITP + H2O <=> IMP + Diphosphate (R00720, EC 3.6.1.66). Catalysed by XTP/dITP diphosphohydrolase: BBMN68_1046.
  Ethanol <=> Acetaldehyde. Ethanol + NAD+ <=> Acetaldehyde + NADH + H+ (R00754, EC 1.1.1.1). Catalysed by acetaldehyde dehydrogenase / alcohol dehydrogenase: putA2.
  D-Ribose <=> D-Ribose 5-phosphate. ATP + D-Ribose <=> ADP + D-Ribose 5-phosphate (R01051, EC 2.7.1.15). Catalysed by ribokinase: BBMN68_1799, BBMN68_1809, rbsK1 (BBMN68_322).
  ADP-ribose <=> D-Ribose 5-phosphate. ADP-ribose + H2O <=> AMP + D-Ribose 5-phosphate (R01054, EC 3.6.1.13, 3.6.1.-). Catalysed by ADP-ribose diphosphatase: mutT2 (BBMN68_737).
  Butanal <=> Butanoyl-CoA. Butanal + CoA + NAD+ <=> Butanoyl-CoA + NADH + H+ (R01172, EC 1.2.1.10). Catalysed by acetaldehyde dehydrogenase / alcohol dehydrogenase: putA2.
  O-Acetyl-L-homoserine <=> L-Homocysteine. O-Acetyl-L-homoserine + Hydrogen sulfide <=> L-Homocysteine + Acetate (R01287, EC 2.5.1.49). Catalysed by O-acetylhomoserine (thiol)-lyase: ahsA2.
  5-Methylcytosine <=> Thymine. 5-Methylcytosine + H2O <=> Thymine + Ammonia (R01411, EC 3.5.4.1). Catalysed by cytosine/creatinine deaminase: BBMN68_53.
  D-Xylose <=> D-Xylulose (R01432, EC 5.3.1.5). Catalysed by xylose isomerase: xylA.
  O-Acetyl-L-homoserine <=> L-Homoserine. Acetyl-CoA + L-Homoserine <=> CoA + O-Acetyl-L-homoserine (R01776, EC 2.3.1.31). Catalysed by homoserine O-succinyltransferase/O-acetyltransferase: metA.
  O-Acetyl-L-homoserine <=> L-Homocysteine. O-Acetyl-L-homoserine + Thiosulfate + Thioredoxin + H+ <=> L-Homocysteine + Sulfite + Thioredoxin disulfide + Acetate (R02026). Catalysed by cystathionine gamma-synthase: metC3; O-acetylhomoserine (thiol)-lyase: ahsA2.
  Imidazole-4-acetaldehyde <=> Imidazole-4-acetate. Imidazole-4-acetaldehyde + NAD+ + H2O <=> Imidazole-4-acetate + NADH + H+ (R04065, EC 1.2.1.3). Catalysed by aldehyde dehydrogenase (NAD+): putA1.
  Propane-1,2-diol <=> (S)-Lactaldehyde. Propane-1,2-diol + NAD+ <=> (S)-Lactaldehyde + NADH + H+ (R02257, EC 1.1.1.77). Catalysed by lactaldehyde reductase: dhaT.
  Nicotinamide D-ribonucleotide <=> NAD+. NAD+ + H2O <=> AMP + Nicotinamide D-ribonucleotide (R00103, EC 3.6.1.22). Catalysed by NAD+ diphosphatase: npy1.
  Nicotinamide D-ribonucleotide <=> NAD+. ATP + Nicotinamide D-ribonucleotide <=> Diphosphate + NAD+ (R00137, EC 2.7.7.18). Catalysed by nicotinate-nucleotide adenylyltransferase: madD.
  Nicotinamide D-ribonucleotide <=> Nicotinate D-ribonucleotide. Nicotinamide D-ribonucleotide + H2O <=> Nicotinate D-ribonucleotide + Ammonia (R02322, EC 3.5.1.42). Catalysed by nicotinamide-nucleotide amidase: cinA (BBMN68_302).
  (R)-S-Lactoylglutathione <=> Methylglyoxal. (R)-S-Lactoylglutathione <=> Glutathione + Methylglyoxal (R02530, EC 4.4.1.5). Catalysed by lactoylglutathione lyase: gloA1 (BBMN68_229).
  beta-D-Fructose 6-phosphate <=> alpha-D-Glucose 6-phosphate. alpha-D-Glucose 6-phosphate <=> beta-D-Fructose 6-phosphate (R02740, EC 5.3.1.9). Catalysed by glucose-6-phosphate isomerase: pgi.
  2-Deoxy-D-ribose 5-phosphate <=> Deoxyribose. 2-Deoxy-D-ribose 5-phosphate + ADP <=> Deoxyribose + ATP (R02750, EC 2.7.1.15). Catalysed by ribokinase: BBMN68_1799, BBMN68_1809, rbsK1.
  3-Oxoacyl-[acyl-carrier protein] <=> (3R)-3-Hydroxyacyl-[acyl-carrier protein]. (3R)-3-Hydroxyacyl-[acyl-carrier protein] + NADP+ <=> 3-Oxoacyl-[acyl-carrier protein] + NADPH + H+ (R02767, EC 1.1.1.100). Catalysed by 3-oxoacyl-[acyl-carrier protein] reductase: fabG1.
  UDP-N-acetylmuramoyl-L-alanine <=> UDP-N-acetylmuramoyl-L-alanyl-D-glutamate. ATP + UDP-N-acetylmuramoyl-L-alanine + D-Glutamate <=> ADP + Orthophosphate + UDP-N-acetylmuramoyl-L-alanyl-D-glutamate (R02783, EC 6.3.2.9). Catalysed by UDP-N-acetylmuramoylalanine--D-glutamate ligase: murD (BBMN68_207).
  UDP-N-acetylmuramoyl-L-alanyl-gamma-D-glutamyl-L-lysine <=> UDPMurNAc(oyl-L-Ala-D-gamma-Glu-L-Lys-D-Ala-D-Ala). ATP + UDP-N-acetylmuramoyl-L-alanyl-gamma-D-glutamyl-L-lysine + D-Alanyl-D-alanine <=> ADP + Orthophosphate + UDPMurNAc(oyl-L-Ala-D-gamma-Glu-L-Lys-D-Ala-D-Ala) (R04573, EC 6.3.2.10). Catalysed by UDP-N-acetylmuramoyl-tripeptide--D-alanyl-D-alanine ligase: murF.
  UDPMurNAc(oyl-L-Ala-D-gamma-Glu-L-Lys-D-Ala-D-Ala) <=> MurAc(oyl-L-Ala-D-gamma-Glu-L-Lys-D-Ala-D-Ala)-diphospho-undecaprenol. UDPMurNAc(oyl-L-Ala-D-gamma-Glu-L-Lys-D-Ala-D-Ala) + di-trans,poly-cis-Undecaprenyl phosphate <=> UMP + MurAc(oyl-L-Ala-D-gamma-Glu-L-Lys-D-Ala-D-Ala)-diphospho-undecaprenol (R05629, EC 2.7.8.13). Catalysed by phospho-N-acetylmuramoyl-pentapeptide-transferase: rfe1.
  MurAc(oyl-L-Ala-D-gamma-Glu-L-Lys-D-Ala-D-Ala)-diphospho-undecaprenol <=> Undecaprenyl-diphospho-N-acetylmuramoyl-(N-acetylglucosamine)-L-alanyl-gamma-D-glutamyl-L-lysyl-D-alanyl-D-alanine. MurAc(oyl-L-Ala-D-gamma-Glu-L-Lys-D-Ala-D-Ala)-diphospho-undecaprenol + UDP-N-acetyl-alpha-D-glucosamine <=> Undecaprenyl-diphospho-N-acetylmuramoyl-(N-acetylglucosamine)-L-alanyl-gamma-D-glutamyl-L-lysyl-D-alanyl-D-alanine + UDP (R05662, EC 2.4.1.227). Catalysed by UDP-N-acetylglucosamine--N-acetylmuramyl-(pentapeptide) pyrophosphoryl-undecaprenol N-acetylglucosamine transferase: murG.
  Undecaprenyl-diphospho-N-acetylmuramoyl-(N-acetylglucosamine)-L-alanyl-gamma-D-glutamyl-L-lysyl-D-alanyl-D-alanine <=> Undecaprenyl-diphospho-N-acetylmuramoyl-(N-acetylglucosamine)-L-alanyl-D-isoglutaminyl-L-lysyl-D-alanyl-D-alanine. ATP + Undecaprenyl-diphospho-N-acetylmuramoyl-(N-acetylglucosamine)-L-alanyl-gamma-D-glutamyl-L-lysyl-D-alanyl-D-alanine + Ammonia <=> ADP + Orthophosphate + Undecaprenyl-diphospho-N-acetylmuramoyl-(N-acetylglucosamine)-L-alanyl-D-isoglutaminyl-L-lysyl-D-alanyl-D-alanine (R05030, EC 6.3.5.13). Catalysed by lipid II isoglutaminyl synthase (glutamine-hydrolysing): BBMN68_1174; lipid II isoglutaminyl synthase (glutamine-hydrolysing): murE2 (BBMN68_1175).
  Undecaprenyl-diphospho-N-acetylmuramoyl-(N-acetylglucosamine)-L-alanyl-gamma-D-glutamyl-L-lysyl-(L-alanyl)-D-alanyl-D-alanine <=> Undecaprenyl-diphospho-N-acetylmuramoyl-(N-acetylglucosamine)-L-alanyl-gamma-D-glutamyl-L-lysyl-(L-alanyl-L-alanyl)-D-alanyl-D-alanine. L-Alanyl-tRNA + Undecaprenyl-diphospho-N-acetylmuramoyl-(N-acetylglucosamine)-L-alanyl-gamma-D-glutamyl-L-lysyl-(L-alanyl)-D-alanyl-D-alanine <=> tRNA(Ala) + Undecaprenyl-diphospho-N-acetylmuramoyl-(N-acetylglucosamine)-L-alanyl-gamma-D-glutamyl-L-lysyl-(L-alanyl-L-alanyl)-D-alanyl-D-alanine (R08780, EC 2.3.2.-). Catalysed by alanine adding enzyme: BBMN68_1043, BBMN68_1045.
  XTP <=> Xanthosine 5'-phosphate. XTP + H2O <=> Xanthosine 5'-phosphate + Diphosphate (R02720, EC 3.6.1.66). Catalysed by XTP/dITP diphosphohydrolase: BBMN68_1046.
  Pantetheine <=> Pantetheine 4'-phosphate. ATP + Pantetheine <=> ADP + Pantetheine 4'-phosphate (R02971, EC 2.7.1.33). Catalysed by type III pantothenate kinase: BBMN68_924.
  3-Mercaptolactate <=> Mercaptopyruvate. 3-Mercaptolactate + NAD+ <=> Mercaptopyruvate + NADH + H+ (R03104, EC 1.1.1.27). Catalysed by L-lactate dehydrogenase: ldh, BBMN68_402.
  UDP-N-acetylmuramoyl-L-alanine <=> UDP-N-acetylmuramate. ATP + UDP-N-acetylmuramate + L-Alanine <=> ADP + Orthophosphate + UDP-N-acetylmuramoyl-L-alanine (R03193, EC 6.3.2.8). Catalysed by UDP-N-acetylmuramate--alanine ligase: murC (BBMN68_210).
  O-Acetyl-L-homoserine <=> L-Cystathionine. O-Acetyl-L-homoserine + L-Cysteine <=> L-Cystathionine + Acetate (R03217, EC 2.5.1.48). Catalysed by cystathionine gamma-synthase: metC3.
  4-Trimethylammoniobutanal <=> 4-Trimethylammoniobutanoate. 4-Trimethylammoniobutanal + NAD+ + H2O <=> 4-Trimethylammoniobutanoate + NADH + H+ (R03283, EC 1.2.1.3). Catalysed by aldehyde dehydrogenase (NAD+): putA1.
  Carbamate <=> Carbamoyl phosphate. ATP + Carbamate <=> ADP + Carbamoyl phosphate (R01395, EC 6.3.5.5). Catalysed by carbamoyl-phosphate synthase large subunit: carB; carbamoyl-phosphate synthase small subunit: carA.
  L-Selenocysteine <=> L-Alanine + Hydrogen selenide. L-Selenocysteine + Reduced acceptor <=> Hydrogen selenide + L-Alanine + Acceptor (R03599, EC 4.4.1.16). Catalysed by cysteine desulfurase / selenocysteine lyase: csdB (BBMN68_609).
  Glutaminyl-tRNA <=> L-Glutamyl-tRNA(Gln). Glutaminyl-tRNA + L-Glutamate + Orthophosphate + ADP <=> L-Glutamyl-tRNA(Gln) + L-Glutamine + ATP + H2O (R03905, EC 6.3.5.7). Catalysed by aspartyl-tRNA(Asn)/glutamyl-tRNA(Gln) amidotransferase subunit A: gatA (BBMN68_1143); aspartyl-tRNA(Asn)/glutamyl-tRNA(Gln) amidotransferase subunit B: gatB (BBMN68_1142); aspartyl-tRNA(Asn)/glutamyl-tRNA(Gln) amidotransferase subunit C: gatC (BBMN68_1144).
  alpha-D-Galactosyl-(1->4)-beta-D-galactosyl-(1->4)-beta-D-glucosyl-(1<->1)-ceramide <=> Lactosylceramide. alpha-D-Galactosyl-(1->4)-beta-D-galactosyl-(1->4)-beta-D-glucosyl-(1<->1)-ceramide + H2O <=> D-Galactose + Lactosylceramide (R03618, EC 3.2.1.22). Catalysed by alpha-galactosidase: galA1.
  5-Hydroxyindoleacetaldehyde <=> 5-Hydroxyindoleacetate. 5-Hydroxyindoleacetaldehyde + NAD+ + H2O <=> 5-Hydroxyindoleacetate + H+ + NADH (R04903, EC 1.2.1.3). Catalysed by aldehyde dehydrogenase (NAD+): putA1.
  L-Selenocysteine <=> L-Selenocystathionine. O-Phosphorylhomoserine + L-Selenocysteine <=> L-Selenocystathionine + Orthophosphate (R04944, EC 2.5.1.48). Catalysed by cystathionine gamma-synthase: metC3.
  L-Selenocystathionine <=> Selenohomocysteine. L-Selenocystathionine + H2O <=> Selenohomocysteine + Ammonia + Pyruvate (R04941, EC 4.4.1.13). Catalysed by cysteine-S-conjugate beta-lyase: metC1; cysteine-S-conjugate beta-lyase: malY1, malY2.
  Selenohomocysteine <=> L-Selenomethionine. Selenohomocysteine + 5-Methyltetrahydropteroyltri-L-glutamate <=> L-Selenomethionine + Tetrahydropteroyltri-L-glutamate (R09365, EC 2.1.1.14). Catalysed by 5-methyltetrahydropteroyltriglutamate--homocysteine methyltransferase: metE.
  L-Selenomethionine <=> Selenomethionyl-tRNA(Met). ATP + L-Selenomethionine + tRNA(Met) <=> AMP + Diphosphate + Selenomethionyl-tRNA(Met) (R04773, EC 6.1.1.10). Catalysed by methionyl-tRNA synthetase: metG (BBMN68_1466).
  L-Selenocysteine <=> L-Selenocystathionine. O-Succinyl-L-homoserine + L-Selenocysteine <=> L-Selenocystathionine + Succinate (R04946, EC 2.5.1.48). Catalysed by cystathionine gamma-synthase: metC3.
  trans-3-Chloroacrylic acid <=> trans-3-Chloroallyl aldehyde. trans-3-Chloroallyl aldehyde + H2O <=> trans-3-Chloroacrylic acid + 2 H+ (R05237, EC 1.2.1.3). Catalysed by aldehyde dehydrogenase (NAD+): putA1.
  trans-3-Chloroallyl aldehyde <=> trans-3-Chloro-2-propene-1-ol. trans-3-Chloro-2-propene-1-ol + NAD+ <=> trans-3-Chloroallyl aldehyde + NADH + H+ (R05233, EC 1.1.1.1). Catalysed by acetaldehyde dehydrogenase / alcohol dehydrogenase: putA2.
  cis-3-Chloroacrylic acid <=> cis-3-Chloroallyl aldehyde. cis-3-Chloroallyl aldehyde + H2O <=> cis-3-Chloroacrylic acid + 2 H+ (R05238, EC 1.2.1.3). Catalysed by aldehyde dehydrogenase (NAD+): putA1.
  cis-3-Chloroallyl aldehyde <=> cis-3-Chloro-2-propene-1-ol. cis-3-Chloro-2-propene-1-ol + NAD+ <=> cis-3-Chloroallyl aldehyde + NADH + H+ (R05234, EC 1.1.1.1). Catalysed by acetaldehyde dehydrogenase / alcohol dehydrogenase: putA2.
  Chloroacetic acid <=> Chloroacetaldehyde. Chloroacetaldehyde + NAD+ + H2O <=> Chloroacetic acid + NADH + H+ (R05286, EC 1.2.1.3). Catalysed by aldehyde dehydrogenase (NAD+): putA1.
  L-Allothreonine <=> Glycine. L-Allothreonine <=> Glycine + Acetaldehyde (R06171, EC 4.1.2.48). Catalysed by threonine aldolase: gly1.
  (R)-Lipoate <=> Lipoyl-AMP. ATP + (R)-Lipoate <=> Diphosphate + Lipoyl-AMP (R07770, EC 6.3.1.20). Catalysed by lipoate---protein ligase: lplA.
  Linamarin <=> Acetone cyanohydrin. Linamarin + H2O <=> Acetone cyanohydrin + beta-D-Glucose (R10040, EC 3.2.1.21). Catalysed by beta-glucosidase: bglX2, BBMN68_1795.
  (S)-2-Aminobutanoate <=> 2-Oxobutanoate. (S)-2-Aminobutanoate + 2-Oxoglutarate <=> 2-Oxobutanoate + L-Glutamate (R10991, EC 2.6.1.42). Catalysed by branched-chain amino acid aminotransferase: ilvE.
  (S)-2-Aminobutanoate <=> gamma-L-Glutamyl-L-2-aminobutyrate. ATP + L-Glutamate + (S)-2-Aminobutanoate <=> ADP + Orthophosphate + gamma-L-Glutamyl-L-2-aminobutyrate (R10993, EC 6.3.2.2). Catalysed by glutamate---cysteine ligase: gshA.
  (R)-Lipoate <=> Enzyme N6-(lipoyl)lysine. ATP + (R)-Lipoate + [Lipoyl-carrier protein]-L-lysine <=> Protein N6-(lipoyl)lysine + AMP + Diphosphate (R11143, EC 6.3.1.20). Catalysed by lipoate---protein ligase: lplA.
  Isomaltose <=> D-Glucose. Isomaltose + H2O <=> alpha-D-Glucose + D-Glucose (R01718, EC 3.2.1.10). Catalysed by oligo-1,6-glucosidase: BBMN68_1430, BBMN68_1600.
  (R)-Lipoate <=> Lipoylprotein. ATP + (R)-Lipoate + Glycine cleavage system H <=> Lipoylprotein + AMP + Diphosphate (R12433, EC 6.3.1.20). Catalysed by lipoate---protein ligase: lplA.
  Dihydrolipoate <=> Dihydrolipoyl-AMP. ATP + Dihydrolipoate <=> Dihydrolipoyl-AMP + Diphosphate (R12434). Catalysed by lipoate---protein ligase: lplA.
  Daidzin <=> Daidzein. Daidzin + H2O <=> Daidzein + beta-D-Glucose (R13051, EC 3.2.1.21). Catalysed by beta-glucosidase: bglX2, BBMN68_1795.

## Other genes on the map
  atpB (BBMN68_1124): AtpB [K02108]
  atpF (BBMN68_1122): AtpF [K02109]
  atpE (BBMN68_1123): AtpE [K02110]
  atpA (BBMN68_1120): AtpA [K02111; EC 7.1.2.2, 7.2.2.1]
  atpD (BBMN68_1118): AtpD [K02112; EC 7.1.2.2, 7.2.2.1]
  atpH (BBMN68_1121): AtpH [K02113]
  atpC (BBMN68_1117): AtpC [K02114]
  atpG (BBMN68_1119): AtpG [K02115]
  nagB (BBMN68_234): NagB [K02564; EC 3.5.99.6]
  ftsI1 (BBMN68_203): FtsI1 [K03587; EC 3.4.16.4]
  ftsI2 (BBMN68_1316): FtsI2 [K05364]
  dacB (BBMN68_1712): DacB [K07259; EC 3.4.16.4, 3.4.21.-]
  BBMN68_224: N-acyl-D-glucosamine 2-epimerase [K18479; EC 5.3.1.31]

The pathway described above: Metabolic pathways - Bifidobacterium longum subsp. longum BBMN68
KEGG pathway blb01100

## Modules complete in this genome
  Valine/isoleucine biosynthesis, pyruvate => valine / 2-oxobutanoate => isoleucine (M00019)
  Serine biosynthesis, glycerate-3P => serine (M00020)
  Ornithine biosynthesis, glutamate => ornithine (M00028)
  De novo purine biosynthesis, PRPP + glutamine => IMP (M00048)
  De novo pyrimidine biosynthesis, glutamine (+ PRPP) => UMP (M00051)
  beta-Oxidation, acyl-CoA synthesis (M00086)
  C1-unit interconversion, prokaryotes (M00140)
  Citrate cycle, first carbon oxidation, oxaloacetate => 2-oxoglutarate (M00010)
  Glycolysis, core module involving three-carbon compounds (M00002)
  Pentose phosphate pathway (Pentose phosphate cycle) (M00004)
  PRPP biosynthesis, ribose-5P => PRPP (M00005)
  Pentose phosphate pathway, oxidative phase, glucose-6P => ribulose-5P (M00006)
  NAD biosynthesis, aspartate => quinolinate => NAD (M00115)
  Pentose phosphate pathway, non-oxidative phase, fructose-6P => ribose-5P (M00007)
  Proline biosynthesis, glutamate => proline (M00015)
  Lysine biosynthesis, succinyl-DAP pathway, aspartate => lysine (M00016)
  Methionine biosynthesis, aspartate => homoserine => methionine (M00017)
  Threonine biosynthesis, aspartate => homoserine => threonine (M00018)
  UDP-Glc biosynthesis, Glc => UDP-Glc (M00549)
  Galactose degradation, Leloir pathway, galactose => alpha-D-glucose-1P (M00632)
  UDP-Gal biosynthesis, Gal => UDP-Gal (M00554)
  Isoleucine biosynthesis, threonine => 2-oxobutanoate => isoleucine (M00570)
  F-type ATPase, prokaryotes and chloroplasts (M00157)
  Leucine biosynthesis, 2-oxoisovalerate => 2-oxoisocaproate (M00432)
  Fatty acid biosynthesis, elongation (M00083)
  Arginine biosynthesis, ornithine => arginine (M00844)
  dTDP-L-Rha biosynthesis, Glc-1P => dTDP-L-Rha (M00793)
  UDP-GlcNAc biosynthesis, prokaryotes, Fru-6P => UDP-GlcNAc (M00909)
  Pyridoxal phosphate biosynthesis, R5P + glyceraldehyde-3P + glutamine => pyridoxal-P (M00916)
  UDP-MurNAc biosynthesis, Fru-6P => UDP-MurNAc (M00995)
  UDP-Galf biosynthesis, UDP-Glc => UDP-Galf (M01004)
